One subsystem of AGORA2 Campylobacter showae CSUNSWCD, a genome-scale metabolic model of Campylobacter showae CSUNSWCD, version 2.01: 18 reactions and 5 genes.

1. Hydrolysis of L-alanyl-L-aspartate, EC 3.4.11.23
   L-alanyl-L-aspartate + H2O <-> L-alanine + L-aspartate  (cytosol)
   Genes: g.25852.CDS.1517 or g.25852.CDS.479 or g.25852.CDS.2175 or g.25852.CDS.2417 or g.25852.CDS.104
   MetaNetX MNXR63966

2. Hydrolysis of L-alanyl-L-glutamine, EC 3.4.11.23
   L-alanyl-L-glutamine + H2O <-> L-alanine + L-glutamine  (cytosol)
   Genes: g.25852.CDS.1517 or g.25852.CDS.479 or g.25852.CDS.2175 or g.25852.CDS.2417 or g.25852.CDS.104
   MetaNetX MNXR63967

3. Hydrolysis of L-alanyl-L-glutamate, EC 3.4.11.23
   L-alanyl-L-glutamate + H2O <-> L-alanine + L-glutamate  (cytosol)
   Genes: g.25852.CDS.1517 or g.25852.CDS.479 or g.25852.CDS.2175 or g.25852.CDS.2417 or g.25852.CDS.104
   MetaNetX MNXR46338

4. Hydrolysis of L-alanylglycine, EC 3.4.11.23
   L-alanylglycine + H2O <-> L-alanine + Glycine  (cytosol)
   Genes: g.25852.CDS.1517 or g.25852.CDS.479 or g.25852.CDS.2175 or g.25852.CDS.2417 or g.25852.CDS.104
   MetaNetX MNXR63968

5. Hydrolysis of L-alanyl-L-histidine, EC 3.4.11.23
   L-alanyl-L-histidine + H2O <-> L-alanine + L-histidine  (cytosol)
   Genes: g.25852.CDS.1517 or g.25852.CDS.479 or g.25852.CDS.2175 or g.25852.CDS.2417 or g.25852.CDS.104
   MetaNetX MNXR63969

6. Hydrolysis of L-alanyl-L-leucine, EC 3.4.11.23
   L-alanyl-L-leucine + H2O <-> L-alanine + L-leucine  (cytosol)
   Genes: g.25852.CDS.1517 or g.25852.CDS.479 or g.25852.CDS.2175 or g.25852.CDS.2417 or g.25852.CDS.104
   MetaNetX MNXR14387

7. Hydrolysis of L-alanyl-L-threonine, EC 3.4.11.23
   L-alanyl-L-threonine + H2O <-> L-alanine + L-threonine  (cytosol)
   Genes: g.25852.CDS.1517 or g.25852.CDS.479 or g.25852.CDS.2175 or g.25852.CDS.2417 or g.25852.CDS.104
   MetaNetX MNXR80879

8. Hydrolysis of L-methionyl-L-alanine, EC 3.4.11.23
   H2O + L-methionyl-L-alanine <-> L-alanine + L-methionine  (cytosol)
   Genes: g.25852.CDS.1517 or g.25852.CDS.479 or g.25852.CDS.2175 or g.25852.CDS.2417 or g.25852.CDS.104
   MetaNetX MNXR80876

9. Hydrolysis of Glycyl-L-methionine, EC 3.4.11.23
   Glycyl-L-methionine + H2O <-> Glycine + L-methionine  (cytosol)
   Genes: g.25852.CDS.1517 or g.25852.CDS.479 or g.25852.CDS.2175 or g.25852.CDS.2417 or g.25852.CDS.104
   MetaNetX MNXR63965

10. Hydrolysis of Glycyl-L-asparagine, EC 3.4.11.23
   Glycyl-L-asparagine + H2O <-> L-asparagine + Glycine  (cytosol)
   Genes: g.25852.CDS.1517 or g.25852.CDS.479 or g.25852.CDS.2175 or g.25852.CDS.2417 or g.25852.CDS.104
   MetaNetX MNXR63971

11. Hydrolysis of Glycyl-L-aspartate, EC 3.4.11.23
   Glycyl-L-aspartate + H2O <-> L-aspartate + Glycine  (cytosol)
   Genes: g.25852.CDS.1517 or g.25852.CDS.479 or g.25852.CDS.2175 or g.25852.CDS.2417 or g.25852.CDS.104
   MetaNetX MNXR63975

12. Hydrolysis of Glycyl-L-glutamine, EC 3.4.11.23
   Glycyl-L-glutamine + H2O <-> L-glutamine + Glycine  (cytosol)
   Genes: g.25852.CDS.1517 or g.25852.CDS.479 or g.25852.CDS.2175 or g.25852.CDS.2417 or g.25852.CDS.104
   MetaNetX MNXR63972

13. Hydrolysis of Glycyl-L-glutamate, EC 3.4.11.23
   Glycyl-L-glutamate + H2O <-> L-glutamate + Glycine  (cytosol)
   Genes: g.25852.CDS.1517 or g.25852.CDS.479 or g.25852.CDS.2175 or g.25852.CDS.2417 or g.25852.CDS.104
   MetaNetX MNXR63973

14. Hydrolysis of Glycylleucine, EC 3.4.11.2
   Glycylleucine + H2O <-> Glycine + L-leucine  (cytosol)
   Genes: g.25852.CDS.1517 or g.25852.CDS.479 or g.25852.CDS.2175 or g.25852.CDS.2417 or g.25852.CDS.104
   MetaNetX MNXR100349

15. Hydrolysis of Glycylphenylalanine, EC 3.4.11.2
   Glycylphenylalanine + H2O <-> Glycine + L-phenylalanine  (cytosol)
   Genes: g.25852.CDS.1517 or g.25852.CDS.479 or g.25852.CDS.2175 or g.25852.CDS.2417 or g.25852.CDS.104
   MetaNetX MNXR100357

16. Hydrolysis of Prolylglycine, EC 3.4.13.18
   Glycylproline + H2O <-> Glycine + L-proline  (cytosol)
   Genes: g.25852.CDS.1517 or g.25852.CDS.479 or g.25852.CDS.2175 or g.25852.CDS.2417 or g.25852.CDS.104
   MetaNetX MNXR100360

17. Hydrolysis of Glycyl-L-tyrosine, EC 3.4.11.23
   Glycyl-L-tyrosine + H2O <-> Glycine + L-tyrosine  (cytosol)
   Genes: g.25852.CDS.1517 or g.25852.CDS.479 or g.25852.CDS.2175 or g.25852.CDS.2417 or g.25852.CDS.104
   MetaNetX MNXR29607

18. Gly-Cys aminopeptidase
   Gly-Cys + H2O -> L-cysteine + Glycine  (cytosol)
   Genes: g.25852.CDS.1517 or g.25852.CDS.479 or g.25852.CDS.2175 or g.25852.CDS.2417 or g.25852.CDS.104
   MetaNetX MNXR29604

Subsystem: Peptide metabolism